Riboflavin metabolism in Brachyspira pilosicoli P43/6/78
Subsystem of Path2Models BMID000000142618, a genome-scale metabolic model of Brachyspira pilosicoli P43/6/78. It holds 5 reactions and 3 genes.
The model assigns no subsystems; reactions are grouped by the KEGG pathway of their KEGG reaction, so a group may be only a fragment of its pathway. Arrows are two-way because the pipeline did not curate directions.

1. ATP:FMN adenylyltransferase, EC 2.7.7.2
   H(+) + ATP + flavin mononucleotide <=> diphosphate(3-) + FAD  (intracellular)
   Genes: BPP43_07105

2. ATP:riboflavin 5'-phosphotransferase, EC 2.7.1.26
   H(+) + flavin mononucleotide + ADP <=> riboflavin + ATP  (intracellular)
   Genes: BPP43_07105

3. 6,7-Dimethyl-8-(1-D-ribityl)lumazine:6,7-dimethyl-8-(1-D-ribityl)lumazine 2,3-butanediyltransferase, EC 2.5.1.9
   H(+) + riboflavin + 5-amino-6-(D-ribitylamino)uracil <=> H(+) + 2 6,7-dimethyl-8-(1-D-ribityl)lumazine  (intracellular)
   Genes: BPP43_07950

4. 5-amino-6-(D-ribitylamino)uracil butanedionetransferase, EC 2.5.1.78, 2.5.1.9
   H(+) + 6,7-dimethyl-8-(1-D-ribityl)lumazine + 2 H2O + phosphate <=> H(+) + 1-deoxy-L-glycero-tetrulose 4-phosphate + 5-amino-6-(D-ribitylamino)uracil  (intracellular)
   Genes: BPP43_07935

5. CTP:riboflavin 5'-phosphotransferase, EC 2.7.1.161
   H(+) + CDP + flavin mononucleotide <=> riboflavin + CTP(3-)  (intracellular)
   Genes: BPP43_07105

Genes: BPP43_07105, BPP43_07935, BPP43_07950